One subsystem of SRR9219910.asm1 (Gibbons-Lab/2021_microbiome_course_data), a genome-scale metabolic model of an organism or community that the file does not name: 105 reactions and 115 genes.
The model file names no subsystems; reactions are grouped by the subsystem or pathway that their identifiers have in BiGG, VMH, KEGG or MetaCyc, so a group may be only a fragment of its pathway.

1. Arsenate reductase, EC 1.20.4.1
   Arsenate + 2 Reduced glutathione + 2 H+ => Arsenite + Oxidized glutathione + H2O  (cytosol)
   Genes: k141_101_14 or (k141_188_146 and k141_84_15)

2. Calcium (Ca+2) transport out via proton antiport (periplasm)
   Calcium [cytosol] + H+ [periplasm] => Calcium [periplasm] + H+ [cytosol]
   Genes: k141_188_14

3. Calcium / sodium antiporter (1:1)
   Calcium [cytosol] + Sodium [periplasm] <=> Calcium [periplasm] + Sodium [cytosol]
   Genes: k141_52_22

4. Coprogen(Fe(III)) reductase
   2 Coprogen + Reduced FMN => 2 Coprogen unloaded (no Fe(III)) + 2 Fe2+ + FMN C17H19N4O9P + 2 H+  (cytosol)

5. Coprogen unloaded secretion
   Coprogen unloaded (no Fe(III)) [cytosol] + H+ [periplasm] => Coprogen unloaded (no Fe(III)) [periplasm] + H+ [cytosol]

6. Coprogen unloaded secretion (extracellular)
   Coprogen unloaded (no Fe(III)) [periplasm] + H+ [periplasm] => Coprogen unloaded (no Fe(III)) [extracellular space] + H+ [cytosol]

7. Iron (Fe+2) transport out via proton antiport (periplasm)
   Fe2+ [cytosol] + H+ [periplasm] => Fe2+ [periplasm] + H+ [cytosol]
   Genes: k141_149_53

8. Iron (II) transport via ABC system (periplasm)
   ATP [cytosol] + Fe2+ [periplasm] + H2O [cytosol] => ADP [cytosol] + Fe2+ [cytosol] + H+ [cytosol] + Phosphate [cytosol]
   Genes: k141_36_71 or (k141_186_24 and k141_186_25 and k141_186_26 and k141_186_27)

9. Iron (II) transport in via proton symport (periplasm)
   Fe2+ [periplasm] + H+ [periplasm] => Fe2+ [cytosol] + H+ [cytosol]
   Genes: k141_42_105

10. Iron (+2) transport in via permease (no H+)
   Fe2+ [periplasm] => Fe2+ [cytosol]
   Genes: k141_181_27

11. Ferroxidase, EC 1.16.3.1
   4 Fe2+ + 4 H+ + O2 => 4 Iron (Fe3+) + 2 H2O  (periplasm)
   Genes: k141_219_58 or k141_32_17

12. Iron (III) transport via ABC system (periplasm to cytoplasm), EC 3.6.3.30
   ATP [cytosol] + Iron (Fe3+) [periplasm] + H2O [cytosol] => ADP [cytosol] + Iron (Fe3+) [cytosol] + H+ [cytosol] + Phosphate [cytosol]
   Genes: k141_107_85 or (k141_107_85 and k141_65_5) or (k141_181_113 and k141_30_5) or (k141_30_5 and k141_32_69)

13. Cuprous Oxidase (Cu+1), EC 1.16.3
   4 Cu+ + 4 H+ + O2 => 4 Copper + 2 H2O  (periplasm)
   Genes: k141_32_17

14. Copper transport in via permease (no H+)
   Copper [periplasm] => Copper [cytosol]
   Genes: k141_181_27

15. Copper (Cu+2) ABC transporter (periplasm), EC 3.6.3.4
   ATP [cytosol] + Copper [cytosol] + H2O [cytosol] => ADP [cytosol] + Copper [periplasm] + H+ [cytosol] + Phosphate [cytosol]
   Genes: k141_23_40 or k141_41_109

16. Cyanide sulfurtransferase (periplasmic), EC 2.8.1.1
   Hydrogen cyanide + Thiosulfate => H+ + Sulfite + Thiocyanate  (periplasm)
   Genes: k141_107_86 or k141_206_43

17. 23dhbsz3  Fe III import
   2-3-dihydroxybenzoylserine trimer-Fe-III [extracellular space] + H+ [periplasm] => 2-3-dihydroxybenzoylserine trimer-Fe-III [periplasm] + H+ [cytosol]
   Genes: (k141_110_119 and k141_13_7 and k141_181_60 and k141_181_61) or (k141_13_7 and k141_160_2 and k141_181_60 and k141_181_61)

18. 23dhbsz3 Fe III transport via ABC system periplasm
   ATP [cytosol] + 2-3-dihydroxybenzoylserine trimer-Fe-III [periplasm] + H2O [cytosol] => ADP [cytosol] + 2-3-dihydroxybenzoylserine trimer-Fe-III [cytosol] + H+ [cytosol] + Phosphate [cytosol]
   Genes: k141_160_11 and k141_160_7 and k141_160_8 and k141_160_9

19. Fe(III)-(2,3-dihydroxybenzoylserine)3 reductase via NADPH
   2 2-3-dihydroxybenzoylserine trimer-Fe-III + NADPH => 2 2-3-dihydroxybenzoylserine trimer + 2 Fe2+ + 3 H+ + NADP+  (cytosol)
   Genes: k141_170_73

20. 23DHBS polymer hydrolase
   2-3-dihydroxybenzoylserine trimer + H2O => 2-3-dihydroxybenzoylserine dimer + 2,3-dihydroxybenzoylserine + H+  (cytosol)
   Genes: k141_160_3

21. 23DHBS polymer hydrolase
   2-3-dihydroxybenzoylserine dimer + H2O => 2 2,3-dihydroxybenzoylserine + H+  (cytosol)
   Genes: k141_160_3

22. Fe3dhbzs3 Fe III reduction and offloading
   FADH2 + 2 2-3-dihydroxybenzoylserine trimer-Fe-III => 2 2-3-dihydroxybenzoylserine trimer + FAD + 2 Fe2+ + 4 H+  (cytosol)
   Genes: k141_160_3

23. Fe3dhbzs3 Fe III reduction and offloading
   2 2-3-dihydroxybenzoylserine trimer-Fe-III + Reduced FMN => 2 2-3-dihydroxybenzoylserine trimer + 2 Fe2+ + FMN C17H19N4O9P + 4 H+  (cytosol)
   Genes: k141_160_3

24. Fe3dhbzs3 Fe III reduction and offloading
   2 2-3-dihydroxybenzoylserine trimer-Fe-III + Reduced riboflavin => 2 2-3-dihydroxybenzoylserine trimer + 2 Fe2+ + 4 H+ + Riboflavin C17H20N4O6  (cytosol)
   Genes: k141_160_3

25. FMNH2-dependent monooxygenase, EC 1.14.14.5
   Reduced FMN + Isethionic acid + O2 => FMN C17H19N4O9P + Glycolaldehyde + H2O + H+ + Sulfite  (cytosol)
   Genes: k141_24_27

26. FMNH2-dependent monooxygenase (methanesulfonate), EC 1.14.14.34, 1.14.14.5
   Reduced FMN + Methanesulfonate + O2 => Formaldehyde + FMN C17H19N4O9P + H2O + H+ + Sulfite  (cytosol)
   Genes: k141_24_27

27. FMNH2-dependent monooxygenase (ethanesulfonate)
   Ethanesulfonate + Reduced FMN + O2 => Acetaldehyde + FMN C17H19N4O9P + H2O + H+ + Sulfite  (cytosol)
   Genes: k141_24_27

28. FMNH2-dependent monooxygenase (butanesulfonate), EC 1.14.14.5
   Butanesulfonate + Reduced FMN + O2 => Butanal + FMN C17H19N4O9P + H2O + H+ + Sulfite  (cytosol)
   Genes: k141_24_27

29. FMNH2-dependent monooxygenase (sulfoacetate)
   Reduced FMN + O2 + Sulfoacetate => FMN C17H19N4O9P + Glyoxylate + H2O + H+ + Sulfite  (cytosol)
   Genes: k141_24_27

30. Ferric-dicitrate reductase via nadph
   2 Fe(III)dicitrate + NADPH => 4 Citrate + 2 Fe2+ + H+ + NADP+  (cytosol)
   Genes: k141_170_73

31. Iron transport from ferric-dicitrate via ABC system (periplasm)
   ATP [cytosol] + Fe(III)dicitrate [periplasm] + H2O [cytosol] => ADP [cytosol] + 2 Citrate [cytosol] + Iron (Fe3+) [cytosol] + H+ [cytosol] + Phosphate [cytosol]
   Genes: k141_193_51 or (k141_107_40 and k141_212_48) or (k141_193_49 and k141_193_50 and k141_193_51) or (k141_58_6 and k141_58_7 and k141_58_8 and k141_58_9)

32. Ferric 2,3-dihydroxybenzoylserine transport via ABC system (periplasm)
   ATP [cytosol] + Ferric 2,3-dihydroxybenzoylserine [periplasm] + H2O [cytosol] => ADP [cytosol] + Ferric 2,3-dihydroxybenzoylserine [cytosol] + H+ [cytosol] + Phosphate [cytosol]
   Genes: k141_160_11 and k141_160_7 and k141_160_8 and k141_160_9

33. Release of Fe(III) from ferric 2,3-dihydroxybenzoylserine
   Ferric 2,3-dihydroxybenzoylserine => 2,3-dihydroxybenzoylserine + Iron (Fe3+)  (cytosol)

34. Ferric-dicitrate transport via ABC system (periplasm)
   ATP [cytosol] + Fe(III)hydroxamate [periplasm] + H2O [cytosol] => ADP [cytosol] + Fe(III)hydroxamate [cytosol] + H+ [cytosol] + Phosphate [cytosol]
   Genes: k141_193_49 and k141_193_50 and k141_193_51

35. Fe(III)hydroxamate reductase
   2 Fe(III)hydroxamate + Reduced FMN => 2 Fe2+ + 2 Fe(III)hydoxamate, unloaded + FMN C17H19N4O9P + 2 H+  (cytosol)

36. Fe(III)hydroxamate unloaded secretion
   Fe(III)hydoxamate, unloaded [cytosol] + H+ [periplasm] => Fe(III)hydoxamate, unloaded [periplasm] + H+ [cytosol]

37. Fe(III)hydroxamate unloaded secretion (extracellular)
   Fe(III)hydoxamate, unloaded [periplasm] + H+ [periplasm] => Fe(III)hydoxamate, unloaded [extracellular space] + H+ [cytosol]

38. Fe-enterobactin transport via ABC system (periplasm), EC 3.6.3.34
   ATP [cytosol] + Fe-enterobactin [periplasm] + H2O [cytosol] => ADP [cytosol] + Fe-enterobactin [cytosol] + H+ [cytosol] + Phosphate [cytosol]
   Genes: k141_160_11 and k141_160_7 and k141_160_8 and k141_160_9

39. Enterochelin Esterase (Fe containing)
   Fe-enterobactin + 3 H2O => 3 2,3-dihydroxybenzoylserine + Iron (Fe3+) + 2 H+  (cytosol)
   Genes: k141_160_3

40. Enterochelin Esterase (Fe containing)
   Fe-enterobactin + H2O + H+ => 2-3-dihydroxybenzoylserine trimer-Fe-III  (cytosol)
   Genes: k141_160_3

41. Fe-enterobactin reduction (Fe(III)-unloading)
   FADH2 + 2 Fe-enterobactin => 2 Enterochelin + FAD + 2 Fe2+ + 2 H+  (cytosol)
   Genes: k141_160_3

42. Enterochelin Esterase, EC 3.1.1
   Enterochelin + 3 H2O => 3 2,3-dihydroxybenzoylserine + 2 H+  (cytosol)
   Genes: k141_160_3

43. Enterobactin hydrolase
   Enterochelin + H2O => 2-3-dihydroxybenzoylserine trimer  (cytosol)
   Genes: k141_160_3

44. Fe-enterobactin reduction (Fe(III)-unloading)
   2 Fe-enterobactin + Reduced FMN => 2 Enterochelin + 2 Fe2+ + FMN C17H19N4O9P + 2 H+  (cytosol)
   Genes: k141_160_3

45. Fe-enterobactin reduction (Fe(III)-unloading)
   2 Fe-enterobactin + Reduced riboflavin => 2 Enterochelin + 2 Fe2+ + 2 H+ + Riboflavin C17H20N4O6  (cytosol)
   Genes: k141_160_3

46. Fe-enterobactin reduction via nadph
   2 Fe-enterobactin + NADPH => 2 Enterochelin + 2 Fe2+ + H+ + NADP+  (cytosol)
   Genes: k141_170_73

47. Enterochelin transport (secretion periplasm)
   Enterochelin [periplasm] + H+ [periplasm] => Enterochelin [extracellular space] + H+ [cytosol]
   Genes: k141_181_31

48. Ferroxamine transport via ABC system (periplasm)
   ATP [cytosol] + Generic ferrioxamine-Fe-III [periplasm] + H2O [cytosol] => ADP [cytosol] + Generic ferrioxamine-Fe-III [cytosol] + H+ [cytosol] + Phosphate [cytosol]
   Genes: k141_193_51 or (k141_107_40 and k141_212_48) or (k141_193_49 and k141_193_50 and k141_193_51)

49. Ferroxamine reductase
   FADH2 + 2 Generic ferrioxamine-Fe-III => FAD + 2 Fe2+ + 2 Ferroxamine minus Fe(3) + 2 H+  (cytosol)
   Genes: k141_147_28 or k141_212_25

50. Ferroxamine (minus Fe3) secretion (to periplasm)
   Ferroxamine minus Fe(3) [cytosol] + H+ [periplasm] => Ferroxamine minus Fe(3) [periplasm] + H+ [cytosol]

51. Ferroxamine (minus Fe3) secretion (to extracellular)
   Ferroxamine minus Fe(3) [periplasm] + H+ [periplasm] => Ferroxamine minus Fe(3) [extracellular space] + H+ [cytosol]

52. Ferroxamine reductase
   2 Generic ferrioxamine-Fe-III + Reduced FMN => 2 Fe2+ + 2 Ferroxamine minus Fe(3) + FMN C17H19N4O9P + 2 H+  (cytosol)
   Genes: k141_147_28 or k141_212_25

53. Ferroxamine reductase
   2 Generic ferrioxamine-Fe-III + Reduced riboflavin => 2 Fe2+ + 2 Ferroxamine minus Fe(3) + 2 H+ + Riboflavin C17H20N4O6  (cytosol)
   Genes: k141_147_28 or k141_212_25

54. Mercury (Hg+2) ABC transporter (periplasm)
   ATP [cytosol] + H2O [cytosol] + Mercury charged 2 [cytosol] => ADP [cytosol] + H+ [cytosol] + Mercury charged 2 [periplasm] + Phosphate [cytosol]
   Genes: k141_23_40

55. Mercury (Hg+2) transport out via proton antiport (periplasm)
   H+ [periplasm] + Mercury charged 2 [cytosol] => H+ [cytosol] + Mercury charged 2 [periplasm]
   Genes: k141_149_53

56. Magnesium (+2) transport in via diffusion
   Magnesium [periplasm] => Magnesium [cytosol]
   Genes: k141_147_2 or k141_206_9

57. Magnesium (Mg+2) ABC transporter (ubtake, periplasm), EC 3.6.3.2
   ATP [cytosol] + H2O [cytosol] + Magnesium [periplasm] => ADP [cytosol] + H+ [cytosol] + Magnesium [cytosol] + Phosphate [cytosol]
   Genes: k141_209_109 or k141_84_11

58. Molybdate transport via ABC system (periplasm), EC 3.6.3.29
   ATP [cytosol] + H2O [cytosol] + Molybdate [periplasm] => ADP [cytosol] + H+ [cytosol] + Molybdate [cytosol] + Phosphate [cytosol]
   Genes: k141_47_15 or (k141_47_15 and k141_47_16) or (k141_30_5 and k141_30_6 and k141_30_7) or (k141_47_14 and k141_47_15 and k141_47_16) or (k141_149_51 and k141_30_5 and k141_30_6 and k141_30_7) or (k141_30_5 and k141_30_6 and k141_30_7 and k141_30_8)

59. Nitrious oxide transport (diffusion)
   Nitrous oxide [periplasm] <=> Nitrous oxide [cytosol]
   Genes: none (spontaneous)

60. Sodium proton antiporter (H:NA is 1.5) (periplasm)
   3 H+ [periplasm] + 2 Sodium [cytosol] => 3 H+ [cytosol] + 2 Sodium [periplasm]
   Genes: k141_188_47

61. Sodium proton antiporter (H:NA is 2) (periplasm)
   2 H+ [periplasm] + Sodium [cytosol] => 2 H+ [cytosol] + Sodium [periplasm]
   Genes: k141_212_74

62. Sodium transport out via proton antiport (cytoplasm to periplasm)
   H+ [periplasm] + Sodium [cytosol] => H+ [cytosol] + Sodium [periplasm]
   Genes: k141_188_14 or k141_188_41 or k141_192_38 or k141_36_13 or k141_41_103

63. Ammonia reversible transport (periplasm)
   Ammonium [periplasm] <=> Ammonium [cytosol]
   Genes: k141_41_77 (can also be spontaneous)

64. NO transport (diffusion)
   Nitric oxide [periplasm] <=> Nitric oxide [cytosol]
   Genes: none (spontaneous)

65. O2 transport via diffusion (periplasm)
   O2 [periplasm] <=> O2 [cytosol]
   Genes: none (spontaneous)

66. Phosphate reversible transport via symport (periplasm)
   H+ [periplasm] + Phosphate [periplasm] => H+ [cytosol] + Phosphate [cytosol]
   Genes: k141_181_77 or k141_84_26

67. Phosphate export via facillated diffusion (periplasm)
   Phosphate [cytosol] => Phosphate [periplasm]
   Genes: k141_195_10

68. Phosphate transport via ABC system (uptake, periplasm), EC 3.6.3.27
   ATP [cytosol] + H2O [cytosol] + Phosphate [periplasm] => ADP [cytosol] + H+ [cytosol] + 2 Phosphate [cytosol]
   Genes: (k141_208_2 and k141_208_3 and k141_208_4) or (k141_208_1 and k141_208_2 and k141_208_3 and k141_208_4)

69. Salmochelin S4 Fe III transport via ABC system periplasm
   ATP [cytosol] + H2O [cytosol] + Salmochelin-S4-Fe-III [periplasm] => ADP [cytosol] + H+ [cytosol] + Phosphate [cytosol] + Salmochelin-S4-Fe-III [cytosol]
   Genes: k141_160_11 and k141_160_7 and k141_160_8 and k141_160_9

70. Salmochelin S4 Fe III reduction Fe III unloading
   FADH2 + 2 Salmochelin-S4-Fe-III => FAD + 2 Fe2+ + 4 H+ + 2 Salmochelin-S4  (cytosol)

71. Salmochelin S4 transport secretion periplasm
   H+ [periplasm] + Salmochelin-S4 [periplasm] => H+ [cytosol] + Salmochelin-S4 [extracellular space]

72. Selenite transport via diffusion, cytosol
   Selenite [extracellular space] <=> Selenite [cytosol]

73. Selenatenate transport via ABC system (periplasm)
   ATP [cytosol] + H2O [cytosol] + Selenate [periplasm] => ADP [cytosol] + H+ [cytosol] + Phosphate [cytosol] + Selenate [cytosol]
   Genes: (k141_149_51 and k141_30_5 and k141_30_7) or (k141_24_25 and k141_24_26 and k141_24_28) or (k141_98_5 and k141_98_6 and k141_98_8) or (k141_149_51 and k141_30_5 and k141_30_6 and k141_30_7) or (k141_30_5 and k141_30_6 and k141_30_7 and k141_30_8)

74. Selenate reductase
   Menaquinol 8 + Selenate => H2O + Menaquinone 8 + Selenite  (cytosol)
   Genes: k141_148_18 or (k141_95_45 and k141_95_46) or (k141_95_43 and k141_95_44 and k141_95_45 and k141_95_46)

75. Selenate transport via proton symport (periplasm)
   2 H+ [periplasm] + Selenate [periplasm] => 2 H+ [cytosol] + Selenate [cytosol]
   Genes: k141_30_5 and k141_30_6 and k141_30_7 and k141_30_8

76. Selenite ABC transporter (periplasm)
   ATP [cytosol] + H2O [cytosol] + Selenite [periplasm] => ADP [cytosol] + H+ [cytosol] + Phosphate [cytosol] + Selenite [cytosol]
   Genes: (k141_149_51 and k141_30_5 and k141_30_6 and k141_30_7) or (k141_30_5 and k141_30_6 and k141_30_7 and k141_30_8)

77. Selenite transport via proton symport (periplasm)
   H+ [periplasm] + Selenite [periplasm] => H+ [cytosol] + Selenite [cytosol]
   Genes: k141_30_5 and k141_30_6 and k141_30_7 and k141_30_8

78. Sulfate transport in via proton symport (periplasm to cytoplasm)
   H+ [periplasm] + Sulfate [periplasm] => H+ [cytosol] + Sulfate [cytosol]
   Genes: k141_188_25 or k141_44_5

79. Sulfate transport via ABC system (periplasm), EC 3.6.3.25
   ATP [cytosol] + H2O [cytosol] + Sulfate [periplasm] => ADP [cytosol] + H+ [cytosol] + Phosphate [cytosol] + Sulfate [cytosol]
   Genes: (k141_30_5 and k141_30_6 and k141_30_7) or (k141_47_14 and k141_47_15 and k141_47_16) or (k141_149_51 and k141_30_5 and k141_30_6 and k141_30_7) or (k141_30_5 and k141_30_6 and k141_30_7 and k141_30_8)

80. Thiosulfate transport via ABC system (periplasm), EC 3.6.3.25
   ATP [cytosol] + H2O [cytosol] + Thiosulfate [periplasm] => ADP [cytosol] + H+ [cytosol] + Phosphate [cytosol] + Thiosulfate [cytosol]
   Genes: (k141_30_5 and k141_30_6 and k141_30_7) or (k141_149_51 and k141_30_5 and k141_30_6 and k141_30_7) or (k141_30_5 and k141_30_6 and k141_30_7 and k141_30_8)

81. Cadmium (Cd+2) ABC transporter (periplasm), EC 3.6.3.3, 3.6.3.46
   ATP [cytosol] + Cadmium [cytosol] + H2O [cytosol] => ADP [cytosol] + Cadmium [periplasm] + H+ [cytosol] + Phosphate [cytosol]
   Genes: k141_23_40

82. Cadmium (+2) transport in via permease (no H+)
   Cadmium [periplasm] => Cadmium [cytosol]
   Genes: k141_181_27

83. Cadmium (Cd+2) transport out via proton antiport (periplasm)
   Cadmium [cytosol] + H+ [periplasm] => Cadmium [periplasm] + H+ [cytosol]
   Genes: k141_149_53 or k141_47_3

84. Chloride transport out via proton antiport (2:1) (periplasm)
   2 Chloride [cytosol] + H+ [periplasm] => 2 Chloride [periplasm] + H+ [cytosol]
   Genes: k141_193_47 or k141_95_48

85. Chloride ion transport in via diffusion (periplasm)
   Chloride [periplasm] => Chloride [cytosol]
   Genes: k141_95_48

86. Cobalt (Co+2) ABC transporter (periplasm)
   ATP [cytosol] + Co2+ [cytosol] + H2O [cytosol] => ADP [cytosol] + Co2+ [periplasm] + H+ [cytosol] + Phosphate [cytosol]
   Genes: k141_23_40 or (k141_107_11 and k141_148_70)

87. Cobalt transport in via permease (no H+)
   Co2+ [periplasm] => Co2+ [cytosol]
   Genes: k141_147_2 or k141_181_27 or k141_206_9

88. Cobalt (Co+2) transport out via proton antiport (periplasm)
   Co2+ [cytosol] + H+ [periplasm] => Co2+ [periplasm] + H+ [cytosol]
   Genes: k141_149_53 or k141_47_3

89. Cobalt II transport via ABC system periplasm I
   ATP [cytosol] + Co2+ [periplasm] + H2O [cytosol] => ADP [cytosol] + Co2+ [cytosol] + H+ [cytosol] + Phosphate [cytosol]
   Genes: k141_110_75 or k141_148_70 or (k141_107_11 and k141_148_70)

90. Potassium ABC transporter (periplasm), EC 3.6.3.10, 3.6.3.12
   ATP [cytosol] + H2O [cytosol] + Potassium [periplasm] => ADP [cytosol] + H+ [cytosol] + Potassium [cytosol] + Phosphate [cytosol]
   Genes: (k141_160_108 and k141_160_109 and k141_160_110) or (k141_160_107 and k141_160_108 and k141_160_109 and k141_160_110)

91. Potassium transport out via proton antiport (periplasm)
   H+ [periplasm] + Potassium [cytosol] => H+ [cytosol] + Potassium [periplasm]
   Genes: k141_188_14 or k141_188_41 or k141_192_38 or k141_32_89 or k141_36_13 or k141_41_103 or k141_42_8

92. Potassium transport in via proton symport (periplasm)
   H+ [periplasm] + Potassium [periplasm] => H+ [cytosol] + Potassium [cytosol]
   Genes: k141_13_9 or k141_219_11 or k141_96_1 or (k141_147_33 and k141_219_11) or (k141_206_60 and k141_219_11) or (k141_147_33 and k141_206_60 and k141_219_11)

93. Manganese (Mn+2) transport out via proton antiport (periplasm)
   H+ [periplasm] + Manganese [cytosol] => H+ [cytosol] + Manganese [periplasm]
   Genes: k141_149_53 or k141_47_3

94. Manganese transport in via permease (no H+)
   Manganese [periplasm] => Manganese [cytosol]
   Genes: k141_181_27

95. Manganese Mn2 transport via ABC system periplasm, EC 3.6.3.35
   ATP [cytosol] + H2O [cytosol] + Manganese [periplasm] => ADP [cytosol] + H+ [cytosol] + Manganese [cytosol] + Phosphate [cytosol]
   Genes: k141_97_103 or (k141_186_25 and k141_97_102) or (k141_186_24 and k141_186_25 and k141_186_26) or (k141_186_24 and k141_186_25 and k141_186_26 and k141_186_27)

96. Nickle (Ni+2) ABC transporter (periplasm), EC 3.6.3.24
   ATP [cytosol] + H2O [cytosol] + Nickel [cytosol] => ADP [cytosol] + H+ [cytosol] + Nickel [periplasm] + Phosphate [cytosol]
   Genes: k141_23_40 or k141_23_50 or k141_23_51

97. Nickel (+2) transport in via permease (no H+)
   Nickel [periplasm] => Nickel [cytosol]
   Genes: k141_147_2 or k141_206_9

98. Nickle (Ni+2) transport out via proton antiport (periplasm)
   H+ [periplasm] + Nickel [cytosol] => H+ [cytosol] + Nickel [periplasm]
   Genes: k141_149_53 or k141_47_3

99. Nickel transport via ABC system (uptake, periplasm), EC 3.6.3.24
   ATP [cytosol] + H2O [cytosol] + Nickel [periplasm] => ADP [cytosol] + H+ [cytosol] + Nickel [cytosol] + Phosphate [cytosol]
   Genes: k141_209_109 or k141_23_47 or (k141_107_11 and k141_148_70) or (k141_23_47 and k141_23_48 and k141_23_49 and k141_23_50 and k141_23_51)

100. Nitrite transport in via proton symport, reversible (periplasm)
   H+ [periplasm] + Nitrite [periplasm] => H+ [cytosol] + Nitrite [cytosol]
   Genes: k141_102_26 or k141_188_6 or k141_36_30 or k141_42_77

101. Nitrate transport in via nitrite antiport (periplasm)
   Nitrite [cytosol] + Nitrate [periplasm] => Nitrite [periplasm] + Nitrate [cytosol]
   Genes: k141_102_26 or k141_188_6

102. Zinc (Zn+2) ABC transporter, efflux (periplasm), EC 3.6.3.5
   ATP [cytosol] + H2O [cytosol] + Zinc [cytosol] => ADP [cytosol] + H+ [cytosol] + Phosphate [cytosol] + Zinc [periplasm]
   Genes: k141_23_40

103. Zinc transport in via permease (no H+)
   Zinc [periplasm] => Zinc [cytosol]
   Genes: k141_181_27

104. Zinc (Zn+2) transport out via proton antiport (periplasm)
   H+ [periplasm] + Zinc [cytosol] => H+ [cytosol] + Zinc [periplasm]
   Genes: k141_149_53 or k141_47_3

105. Zinc (Zn+2) transport via ABC system (periplasm), EC 3.6.3.5
   ATP [cytosol] + H2O [cytosol] + Zinc [periplasm] => ADP [cytosol] + H+ [cytosol] + Phosphate [cytosol] + Zinc [cytosol]
   Genes: k141_97_103 or (k141_186_25 and k141_97_102) or (k141_97_102 and k141_97_104) or (k141_97_102 and k141_97_103 and k141_97_104)

Genes: k141_101_14, k141_188_146, k141_84_15, k141_188_14, k141_52_22, k141_23_40, k141_149_53, k141_47_3, k141_181_27, k141_193_47, k141_95_48, k141_107_11, k141_148_70, k141_147_2, k141_206_9, k141_32_17, k141_41_109, k141_107_86, k141_206_43, k141_110_75, k141_160_11, k141_160_7, k141_160_8, k141_160_9, k141_110_119, k141_13_7, k141_181_60, k141_181_61, k141_160_2, k141_160_3, k141_24_27, k141_36_71, k141_186_24, k141_186_25, k141_186_26, k141_186_27, k141_42_105, k141_170_73, k141_193_51, k141_107_40, k141_212_48, k141_193_49, k141_193_50, k141_58_6, k141_58_7, k141_58_8, k141_58_9, k141_107_85, k141_65_5, k141_181_113, k141_30_5, k141_32_69, k141_181_31, k141_147_28, k141_212_25, k141_219_58, k141_160_108, k141_160_109, k141_160_110, k141_160_107, k141_13_9, k141_219_11, k141_96_1, k141_147_33, k141_206_60, k141_188_41, k141_192_38, k141_32_89, k141_36_13, k141_41_103, k141_42_8, k141_209_109, k141_84_11, k141_97_103, k141_97_102, k141_47_15, k141_47_16, k141_30_6, k141_30_7, k141_47_14, k141_149_51, k141_30_8, k141_188_47, k141_212_74, k141_41_77, k141_23_50, k141_23_51, k141_23_47, k141_23_48, k141_23_49, k141_102_26, k141_188_6, k141_36_30, k141_42_77, k141_181_77, k141_84_26, k141_195_10, k141_208_2, k141_208_3, k141_208_4, k141_208_1, k141_148_18, k141_95_45, k141_95_46, k141_95_43, k141_95_44, k141_24_25, k141_24_26, k141_24_28, k141_98_5, k141_98_6, k141_98_8, k141_188_25, k141_44_5, k141_97_104

Subsystem: Inorganic Ion Transport and Metabolism